Biosynthesis of secondary metabolites - Paenibacillus marchantiae (part 2 of 3)
KEGG pathway pmah01110
Organism: Paenibacillus marchantiae (Prokaryotes > Bacteria > Bacilli > Paenibacillus)
Derived from the reference map by orthology, which does not show that the pathway is active here.

Staphyloferrin B biosynthesis, L-serine => staphyloferrin B (module M00875, partly present):
(3) N-[(2S)-2-Amino-2-carboxyethyl]-L-glutamate <=> L-2,3-Diaminopropanoate. N-[(2S)-2-Amino-2-carboxyethyl]-L-glutamate + NAD+ + H2O <=> 2-Oxoglutarate + L-2,3-Diaminopropanoate + NADH + H+ (R11655, EC 1.5.1.51). Catalysed by N-[(2S)-2-amino-2-carboxyethyl]-L-glutamate dehydrogenase: sbnB (PTQ21_17790).
(4) L-2,3-Diaminopropanoate + Citrate <=> 2-[(L-Alanin-3-ylcarbamoyl)methyl]-2-hydroxybutanedioate. ATP + L-2,3-Diaminopropanoate + Citrate <=> AMP + Diphosphate + 2-[(L-Alanin-3-ylcarbamoyl)methyl]-2-hydroxybutanedioate (R12308, EC 6.3.2.54). Catalysed by L-2,3-diaminopropanoate---citrate ligase: PTQ21_17775.
(5) 2-[(L-Alanin-3-ylcarbamoyl)methyl]-2-hydroxybutanedioate <=> 2-[(2-Aminoethylcarbamoyl)methyl]-2-hydroxybutanedioate. 2-[(L-Alanin-3-ylcarbamoyl)methyl]-2-hydroxybutanedioate <=> 2-[(2-Aminoethylcarbamoyl)methyl]-2-hydroxybutanedioate + CO2 (R12309, EC 4.1.1.117). Catalysed by 2-[(L-alanin-3-ylcarbamoyl)methyl]-2-hydroxybutanedioate decarboxylase: PTQ21_17795.
(6) 2-[(2-Aminoethylcarbamoyl)methyl]-2-hydroxybutanedioate <=> 2-[(L-Alanin-3-ylcarbamoyl)methyl]-3-(2-aminoethylcarbamoyl)-2-hydroxypropanoate. ATP + 2-[(2-Aminoethylcarbamoyl)methyl]-2-hydroxybutanedioate + L-2,3-Diaminopropanoate <=> AMP + Diphosphate + 2-[(L-Alanin-3-ylcarbamoyl)methyl]-3-(2-aminoethylcarbamoyl)-2-hydroxypropanoate (R12311, EC 6.3.2.55). Catalysed by 2-[(L-alanin-3-ylcarbamoyl)methyl]-3-(2-aminoethylcarbamoyl)-2-hydroxypropanoate/diaminobutyryl-citryl-ethanolamine synthase: PTQ21_17800.
(7) 2-[(L-Alanin-3-ylcarbamoyl)methyl]-3-(2-aminoethylcarbamoyl)-2-hydroxypropanoate <=> Staphyloferrin B. Reaction R12312. No gene is listed for this step.

Ornithine-ammonia cycle (module M00978, partly present):
(1) Ammonia <=> L-Glutamine. ATP + L-Glutamate + Ammonia <=> ADP + Orthophosphate + L-Glutamine (R00253, EC 6.3.1.2). Catalysed by glutamine synthetase: glnA (PTQ21_14435), glnA (PTQ21_24455).
(2) L-Glutamine <=> Carbamoyl phosphate. 2 ATP + L-Glutamine + HCO3- + H2O <=> 2 ADP + Orthophosphate + L-Glutamate + Carbamoyl phosphate (R00575, EC 6.3.5.5). Catalysed by carbamoyl-phosphate synthase large subunit: carB (PTQ21_27190); carbamoyl-phosphate synthase small subunit: carA (PTQ21_27195).
(3) Carbamoyl phosphate <=> L-Citrulline. Carbamoyl phosphate + L-Ornithine <=> Orthophosphate + L-Citrulline (R01398, EC 2.1.3.3). Catalysed by ornithine carbamoyltransferase: argF (PTQ21_02085).
(4) L-Citrulline <=> N-(L-Arginino)succinate. ATP + L-Citrulline + L-Aspartate <=> AMP + Diphosphate + N-(L-Arginino)succinate (R01954, EC 6.3.4.5). Catalysed by argininosuccinate synthase: PTQ21_02080.
(5) N-(L-Arginino)succinate <=> L-Arginine. N-(L-Arginino)succinate <=> Fumarate + L-Arginine (R01086, EC 4.3.2.1). Catalysed by argininosuccinate lyase: argH (PTQ21_02075), argH (PTQ21_28920).
(6) L-Arginine <=> CO2 + Ammonia. Reaction R13308. No gene is listed for this step.

Glyoxylate cycle (module M00012, partly present):
(1) Acetyl-CoA + Oxaloacetate <=> Citrate. Citrate + CoA <=> Acetyl-CoA + H2O + Oxaloacetate (R00351, EC 2.3.3.1, 2.3.3.5). Catalysed by citrate synthase: citZ (PTQ21_14895).
(2) Citrate <=> cis-Aconitate. Citrate <=> cis-Aconitate + H2O (R01325, EC 4.2.1.3). Catalysed by aconitate hydratase: acnA (PTQ21_08555).
(3) cis-Aconitate <=> Isocitrate. Isocitrate <=> cis-Aconitate + H2O (R01900, EC 4.2.1.3). Catalysed by aconitate hydratase: acnA.
(4) Isocitrate <=> Glyoxylate. Reaction R00479. No gene is listed for this step.
(5) Acetyl-CoA + Glyoxylate => (S)-Malate. Reaction R00472 or R00473 then R10612. No gene is listed for this step.
(6) (S)-Malate <=> Oxaloacetate. (S)-Malate + NAD+ <=> Oxaloacetate + NADH + H+ (R00342, EC 1.1.1.37). Catalysed by malate dehydrogenase: mdh (PTQ21_14905).

Phenylalanine biosynthesis, chorismate => phenylpyruvate => phenylalanine (module M00024, partly present):
(1) Chorismate <=> Prephenate (R01715, EC 5.4.99.5). Catalysed by chorismate mutase: aroH (PTQ21_25495); chorismate mutase: PTQ21_30285; 3-deoxy-7-phosphoheptulonate synthase / chorismate mutase: PTQ21_18825.
(2) Prephenate <=> Phenylpyruvate. Prephenate <=> Phenylpyruvate + H2O + CO2 (R01373, EC 4.2.1.51). Catalysed by prephenate dehydratase: pheA (PTQ21_30265).
(3) Phenylpyruvate <=> L-Phenylalanine. L-Phenylalanine + 2-Oxoglutarate <=> Phenylpyruvate + L-Glutamate (R00694, EC 2.6.1.9). Catalysed by histidinol-phosphate aminotransferase: PTQ21_02205, hisC.

Trehalose biosynthesis, D-glucose-1P => trehalose (module M00565, partly present):
(1) D-Glucose 1-phosphate <=> ADP-glucose. ATP + D-Glucose 1-phosphate <=> Diphosphate + ADP-glucose (R00948, EC 2.7.7.27). Catalysed by glucose-1-phosphate adenylyltransferase: PTQ21_18005, glgD (PTQ21_18010), PTQ21_24075.
(2) ADP-glucose <=> Amylose. ADP-glucose + Amylose <=> ADP + Amylose (R02421, EC 2.4.1.21). Catalysed by starch synthase: glgA (PTQ21_24065).
(3) Amylose <=> Starch (R02110, EC 2.4.1.18). Catalysed by 1,4-alpha-glucan branching enzyme: glgB (PTQ21_24070).
(4) Starch <=> Maltodextrin. Reaction R11261. No gene is listed for this step.
(5) Maltodextrin <=> 1-alpha-D-[(1->4)-alpha-D-Glucosyl](n-1)-alpha-D-glucopyranoside. Reaction R01824. No gene is listed for this step.
(6) 1-alpha-D-[(1->4)-alpha-D-Glucosyl](n-1)-alpha-D-glucopyranoside <=> alpha,alpha-Trehalose. Reaction R11256. No gene is listed for this step.

Further reactions:
- 7,9,12-Octaketide intermediate 3 <=> Octaketide bicyclic intermediate. 7,9,12-Octaketide intermediate 3 <=> Octaketide bicyclic intermediate + H2O (R09305, EC 4.-.-.-). Catalysed by cyclase: PTQ21_20245, PTQ21_21795.
- trans-Anhydromevalonate 5-phosphate <=> Isopentenyl phosphate. trans-Anhydromevalonate 5-phosphate <=> Isopentenyl phosphate + CO2 (R12895, EC 4.1.1.126). Catalysed by flavin prenyltransferase: PTQ21_25525.
- Chorismate <=> Isochorismate (R01717, EC 5.4.4.2). Catalysed by isochorismate synthase: dhbC (PTQ21_04245).
- 2-Phosphoglycolate <=> Glycolate. 2-Phosphoglycolate + H2O <=> Glycolate + Orthophosphate (R01334, EC 3.1.3.18). Catalysed by phosphoglycolate phosphatase: PTQ21_04385, PTQ21_14790, PTQ21_29890.
- Hydrogen peroxide <=> Oxygen. 2 Hydrogen peroxide <=> Oxygen + 2 H2O (R00009, EC 1.11.1.6). Catalysed by catalase: PTQ21_02995, PTQ21_19270, PTQ21_26365.
- Glyoxylate + L-Glutamate <=> 2-Oxoglutarate + Glycine. Glycine + 2-Oxoglutarate <=> Glyoxylate + L-Glutamate (R00372, EC 2.6.1.-). Catalysed by 2-aminoadipate transaminase: PTQ21_14515, PTQ21_20145, PTQ21_27560.
- Glycine <=> L-Serine. 5,10-Methylenetetrahydrofolate + Glycine + H2O <=> Tetrahydrofolate + L-Serine (R00945, EC 2.1.2.1). Catalysed by glycine hydroxymethyltransferase: PTQ21_02480.
- Glycine <=> Ammonia. Glycine + Tetrahydrofolate + NAD+ <=> 5,10-Methylenetetrahydrofolate + Ammonia + CO2 + NADH + H+ (R01221, EC 1.4.1.27). Catalysed by glycine cleavage system P protein (glycine dehydrogenase) subunit 1: gcvPA (PTQ21_03380), gcvPA (PTQ21_29790); glycine cleavage system P protein (glycine dehydrogenase) subunit 2: gcvPB (PTQ21_03385), gcvPB (PTQ21_29795); dihydrolipoyl dehydrogenase: lpdA (PTQ21_09150), lpdA (PTQ21_24140), lpdA (PTQ21_25925); glycine cleavage system T protein (aminomethyltransferase): gcvT (PTQ21_29785); glycine cleavage system H protein: gcvH (PTQ21_29780).
- Demethylmenaquinol <=> Menaquinol. Demethylmenaquinol + S-Adenosyl-L-methionine <=> Menaquinol + S-Adenosyl-L-homocysteine (R09736, EC 2.1.1.163). Catalysed by demethylmenaquinone methyltransferase / 2-methoxy-6-polyprenyl-1,4-benzoquinol methylase: PTQ21_25535.
- 4-Hydroxybenzoate + all-trans-Polyprenyl diphosphate <=> 4-Hydroxy-3-polyprenylbenzoate. all-trans-Polyprenyl diphosphate + 4-Hydroxybenzoate <=> 4-Hydroxy-3-polyprenylbenzoate + Diphosphate (R05000, EC 2.5.1.39). Catalysed by 4-hydroxybenzoate polyprenyltransferase: ubiA (PTQ21_25530).
- 4-Hydroxy-3-polyprenylbenzoate <=> 2-Polyprenylphenol. 2-Polyprenylphenol + CO2 <=> 4-Hydroxy-3-polyprenylbenzoate (R04985, EC 4.1.1.98). Catalysed by 4-hydroxy-3-polyprenylbenzoate decarboxylase: PTQ21_18345; flavin prenyltransferase: PTQ21_25525.
- 2-Methoxy-6-all-trans-polyprenyl-1,4-benzoquinol <=> 5-Methoxy-2-methyl-3-(all-trans-polyprenyl)benzene-1,4-diol. S-Adenosyl-L-methionine + 2-Methoxy-6-all-trans-polyprenyl-1,4-benzoquinol <=> S-Adenosyl-L-homocysteine + 5-Methoxy-2-methyl-3-(all-trans-polyprenyl)benzene-1,4-diol (R09737, EC 2.1.1.201). Catalysed by demethylmenaquinone methyltransferase / 2-methoxy-6-polyprenyl-1,4-benzoquinol methylase: PTQ21_25535.
- D-Fructose 6-phosphate <=> D-Mannose 6-phosphate. D-Mannose 6-phosphate <=> D-Fructose 6-phosphate (R00772, EC 5.3.1.8). Catalysed by mannose-6-phosphate isomerase: PTQ21_13995.
- D-Mannose 1-phosphate <=> GDP-mannose. GTP + D-Mannose 1-phosphate <=> Diphosphate + GDP-mannose (R00885, EC 2.7.7.13). Catalysed by mannose-1-phosphate guanylyltransferase: PTQ21_11600.
- Anthraniloyl-CoA <=> 2-Methylquinolin-4-ol. Anthraniloyl-CoA + 2 Malonyl-CoA <=> 2-Methylquinolin-4-ol + 3 CO2 + 3 CoA (R12049, EC 2.3.1.-). Catalysed by acyl carrier protein: acpP (PTQ21_16295), PTQ21_29045.
- Indoleglycerol phosphate <=> Indole. Indoleglycerol phosphate <=> Indole + D-Glyceraldehyde 3-phosphate (R02340, EC 4.2.1.20). Catalysed by tryptophan synthase alpha chain: trpA; tryptophan synthase beta chain: trpB.
- L-Methionine <=> S-Adenosyl-L-methionine. Orthophosphate + Diphosphate + S-Adenosyl-L-methionine <=> ATP + L-Methionine + H2O (R00177, EC 2.5.1.6). Catalysed by S-adenosylmethionine synthetase: metK (PTQ21_02305).
- L-4-Hydroxyphenylglycine + L-Arginine + L-Serine <=> Nocardicin G. 5 ATP + 3 L-4-Hydroxyphenylglycine + L-Arginine + L-Serine + H2O <=> 5 AMP + 5 Diphosphate + Nocardicin G + L-4-Hydroxyphenylglycyl-L-arginine (R10880). Catalysed by MbtH protein: PTQ21_04225.
- Fe-coproporphyrin III <=> Heme. Fe-coproporphyrin III + 2 Hydrogen peroxide <=> Heme + 2 CO2 + 4 H2O (R11522, EC 1.3.98.5). Catalysed by hydrogen peroxide-dependent heme synthase: PTQ21_31220.
- L-Arogenate <=> L-Phenylalanine. L-Arogenate <=> L-Phenylalanine + H2O + CO2 (R00691, EC 4.2.1.51). Catalysed by prephenate dehydratase: pheA.
- 4,4'-Diapophytoene <=> 4,4'-Diaponeurosporene. 4,4'-Diapophytoene + 3 FAD <=> 4,4'-Diaponeurosporene + 3 FADH2 (R07653, EC 1.3.8.2). Catalysed by 4,4'-diapophytoene desaturase: crtI (PTQ21_02585).
- trans,trans-Farnesyl diphosphate <=> di-trans,poly-cis-Undecaprenyl diphosphate. trans,trans-Farnesyl diphosphate + 8 Isopentenyl diphosphate <=> di-trans,poly-cis-Undecaprenyl diphosphate + 8 Diphosphate (R06447, EC 2.5.1.31). Catalysed by undecaprenyl diphosphate synthase: PTQ21_16665, PTQ21_28520.
- trans,trans-Farnesyl diphosphate <=> all-trans-Heptaprenyl diphosphate. trans,trans-Farnesyl diphosphate + 4 Isopentenyl diphosphate <=> all-trans-Heptaprenyl diphosphate + 4 Diphosphate (R09247, EC 2.5.1.30). Catalysed by heptaprenyl diphosphate synthase component 1: PTQ21_25540; heptaprenyl diphosphate synthase component 2: PTQ21_25520.
- Acyl-carrier protein + Malonyl-CoA <=> Malonyl-[acyl-carrier protein]. Malonyl-CoA + Acyl-carrier protein <=> CoA + Malonyl-[acyl-carrier protein] (R01626, EC 2.3.1.39). Catalysed by [acyl-carrier-protein] S-malonyltransferase: fabD (PTQ21_16285), PTQ21_28995.
- Acetyl-CoA <=> Malonyl-CoA. ATP + Acetyl-CoA + HCO3- <=> ADP + Orthophosphate + Malonyl-CoA (R00742, EC 6.4.1.2). Catalysed by acetyl-CoA carboxylase, biotin carboxylase subunit: accC (PTQ21_26060); acetyl-CoA carboxylase carboxyl transferase subunit alpha: PTQ21_14870; acetyl-CoA carboxylase carboxyl transferase subunit beta: accD (PTQ21_14865); acetyl-CoA carboxylase biotin carboxyl carrier protein: accB (PTQ21_26065).
- Acetaldehyde <=> Acetate. Acetaldehyde + NAD+ + H2O <=> Acetate + NADH + H+ (R00710, EC 1.2.1.3). Catalysed by aldehyde dehydrogenase (NAD+): PTQ21_21380, PTQ21_24365.
- Acetate <=> Acetyl-CoA. ATP + Acetate + CoA <=> AMP + Diphosphate + Acetyl-CoA (R00235, EC 6.2.1.1). Catalysed by acetyl-CoA synthetase: PTQ21_18475, acsA (PTQ21_26730).
- cis-beta-D-Glucosyl-2-hydroxycinnamate <=> cis-2-Hydroxycinnamate. cis-beta-D-Glucosyl-2-hydroxycinnamate + H2O <=> cis-2-Hydroxycinnamate + D-Glucose (R04998, EC 3.2.1.21). Catalysed by beta-glucosidase: PTQ21_03055, PTQ21_06350, PTQ21_06405, bglX (PTQ21_14485), PTQ21_15990, PTQ21_31160; beta-glucosidase: PTQ21_00865.
- Malonyl-CoA <=> Dodecanoyl-[acyl-carrier protein]. Malonyl-CoA + Acetyl-CoA <=> Dodecanoyl-[acyl-carrier protein] (R11671). Catalysed by 3-oxoacyl-[acyl-carrier protein] reductase: PTQ21_02775, PTQ21_10450, fabG (PTQ21_16290), PTQ21_16820, PTQ21_19140, PTQ21_20370, PTQ21_21420, PTQ21_26835, PTQ21_31315; [acyl-carrier-protein] S-malonyltransferase: fabD, PTQ21_28995.
- Glycerone phosphate <=> sn-Glycerol 1-phosphate. sn-Glycerol 1-phosphate + NAD+ <=> Glycerone phosphate + NADH + H+ (R05679, EC 1.1.1.261). Catalysed by glycerol-1-phosphate dehydrogenase [NAD(P)+]: PTQ21_15185.
- sn-Glycerol 1-phosphate <=> Heptaprenylglyceryl phosphate. sn-Glycerol 1-phosphate + all-trans-Heptaprenyl diphosphate <=> Heptaprenylglyceryl phosphate + Diphosphate (R12699, EC 2.5.1.-). Catalysed by heptaprenylglyceryl phosphate synthase: PTQ21_01920.
- Heptaprenylglycerol <=> Diacetylheptaprenylglycerol. Heptaprenylglycerol + 2 Acetyl-CoA <=> Diacetylheptaprenylglycerol + 2 CoA (R12701, EC 2.3.1.-). Catalysed by heptaprenylglycerol acetyltransferase: PTQ21_05930.
- Glycerone phosphate <=> sn-Glycerol 1-phosphate. sn-Glycerol 1-phosphate + NADP+ <=> Glycerone phosphate + NADPH + H+ (R05680, EC 1.1.1.261). Catalysed by glycerol-1-phosphate dehydrogenase [NAD(P)+]: PTQ21_15185.
- Pyruvate <=> Phosphoenolpyruvate. ATP + Pyruvate <=> ADP + Phosphoenolpyruvate (R00200, EC 2.7.1.40). Catalysed by pyruvate kinase: pyk (PTQ21_06765), pyk (PTQ21_14875).
- Pyruvate <=> Acetyl-CoA. Pyruvate + CoA + NAD+ <=> Acetyl-CoA + CO2 + NADH + H+ (R00209, EC 1.2.1.104). Catalysed by pyruvate dehydrogenase E1 component subunit alpha: pdhA (PTQ21_24155); pyruvate dehydrogenase E1 component subunit beta: PTQ21_24150; dihydrolipoyl dehydrogenase: lpdA; pyruvate dehydrogenase E2 component (dihydrolipoyllysine-residue acetyltransferase): PTQ21_24145.
- 4-Coumarate <=> 4-Hydroxystyrene. 4-Coumarate <=> 4-Hydroxystyrene + CO2 (R02952, EC 4.1.1.102). Catalysed by flavin prenyltransferase: PTQ21_25525.
- L-Tyrosine <=> 3-(4-Hydroxyphenyl)pyruvate. L-Tyrosine + 2-Oxoglutarate <=> 3-(4-Hydroxyphenyl)pyruvate + L-Glutamate (R00734, EC 2.6.1.9). Catalysed by histidinol-phosphate aminotransferase: PTQ21_02205, hisC.
- Dimethylallyl diphosphate <=> tRNA containing 6-isopentenyladenosine. Dimethylallyl diphosphate + tRNA adenine <=> Diphosphate + tRNA containing 6-isopentenyladenosine (R01122, EC 2.5.1.75). Catalysed by tRNA dimethylallyltransferase: miaA (PTQ21_24500).
- Dimethylallyl diphosphate <=> 1-Hydroxy-2-methyl-2-butenyl 4-diphosphate. Dimethylallyl diphosphate + 2 Oxidized ferredoxin + H2O <=> 1-Hydroxy-2-methyl-2-butenyl 4-diphosphate + 2 Reduced ferredoxin + 2 H+ (R08210, EC 1.17.7.4). Catalysed by 4-hydroxy-3-methylbut-2-en-1-yl diphosphate reductase: PTQ21_14425.
- 3-[(1-Carboxyvinyl)oxy]benzoate <=> 6-Amino-6-deoxyfutalosine. S-Adenosyl-L-methionine + 3-[(1-Carboxyvinyl)oxy]benzoate + H2O <=> 6-Amino-6-deoxyfutalosine + L-Methionine + HCO3- (R10667, EC 2.5.1.120). Catalysed by aminodeoxyfutalosine synthase: mqnE (PTQ21_31295).
- Dehypoxanthine futalosine <=> Cyclic dehypoxanthine futalosine. Dehypoxanthine futalosine + S-Adenosyl-L-methionine <=> Cyclic dehypoxanthine futalosine + 5'-Deoxyadenosine + L-Methionine (R08588, EC 1.21.98.1). Catalysed by cyclic dehypoxanthinyl futalosine synthase: mqnC (PTQ21_14335).
- Cyclic dehypoxanthine futalosine <=> 1,4-Dihydroxy-6-naphthoate. Cyclic dehypoxanthine futalosine <=> 1,4-Dihydroxy-6-naphthoate + Glycerone (R08589, EC 4.1.99.29). Catalysed by 5,8-dihydroxy-2-naphthoate synthase: PTQ21_10650.
- Menaquinone <=> Menaquinol. Menaquinone + H+ + NADH <=> Menaquinol + NAD+ (R02964, EC 1.6.5.2). Catalysed by NAD(P)H dehydrogenase (quinone): PTQ21_03730, PTQ21_18555; NAD(P)H dehydrogenase (quinone): PTQ21_15815; NAD(P)H dehydrogenase (quinone): PTQ21_28225.
- Futalosine <=> Dehypoxanthine futalosine. Futalosine + H2O <=> Dehypoxanthine futalosine + Hypoxanthine (R08587, EC 3.2.2.26). Catalysed by futalosine hydrolase: PTQ21_10655.
- Isochorismate <=> (2S,3S)-2,3-Dihydro-2,3-dihydroxybenzoate. Isochorismate + H2O <=> (2S,3S)-2,3-Dihydro-2,3-dihydroxybenzoate + Pyruvate (R03037, EC 3.3.2.1). Catalysed by bifunctional isochorismate lyase / aryl carrier protein: PTQ21_04235.
- (2S,3S)-2,3-Dihydro-2,3-dihydroxybenzoate <=> 2,3-Dihydroxybenzoate. (2S,3S)-2,3-Dihydro-2,3-dihydroxybenzoate + NAD+ <=> 2,3-Dihydroxybenzoate + NADH + H+ (R01505, EC 1.3.1.28). Catalysed by 2,3-dihydro-2,3-dihydroxybenzoate dehydrogenase: PTQ21_04250.
- 2,3-Dihydroxybenzoate <=> Enterochelin. 6 ATP + 3 2,3-Dihydroxybenzoate + 3 L-Serine <=> Enterochelin + 6 AMP + 6 Diphosphate (R07644, EC 6.3.2.14). Catalysed by bifunctional isochorismate lyase / aryl carrier protein: PTQ21_04235; 2,3-dihydroxybenzoate---[aryl-carrier protein] ligase: PTQ21_04240.
- Phylloquinol <=> Phylloquinone. Phylloquinone + NADH + H+ <=> Phylloquinol + NAD+ (R03816, EC 1.6.5.2). Catalysed by NAD(P)H dehydrogenase (quinone): PTQ21_03730, PTQ21_18555; NAD(P)H dehydrogenase (quinone): PTQ21_15815; NAD(P)H dehydrogenase (quinone): PTQ21_28225.
- L-Valine <=> 3-Methyl-2-oxobutanoic acid. L-Valine + H2O + NAD+ <=> 3-Methyl-2-oxobutanoic acid + Ammonia + NADH + H+ (R01434, EC 1.4.1.9). Catalysed by leucine dehydrogenase: PTQ21_03785, PTQ21_07170.
- L-Isoleucine <=> (S)-3-Methyl-2-oxopentanoic acid. L-Isoleucine + NAD+ + H2O <=> (S)-3-Methyl-2-oxopentanoic acid + Ammonia + NADH + H+ (R02196, EC 1.4.1.9). Catalysed by leucine dehydrogenase: PTQ21_03785, PTQ21_07170.
- 2-Oxoglutarate <=> Succinyl-CoA. 2-Oxoglutarate + CoA + NAD+ <=> Succinyl-CoA + CO2 + NADH + H+ (R08549, EC 1.2.1.105). Catalysed by 2-oxoglutarate dehydrogenase E1 component: PTQ21_13980; dihydrolipoyl dehydrogenase: lpdA; 2-oxoglutarate dehydrogenase E2 component (dihydrolipoamide succinyltransferase): odhB (PTQ21_13985).
- L-Glutamate <=> 2-Oxoglutarate. 2 L-Glutamate + NADP+ <=> L-Glutamine + 2-Oxoglutarate + NADPH + H+ (R00114, EC 1.4.1.13). Catalysed by glutamate synthase (NADPH) large chain: gltB (PTQ21_11510); glutamate synthase (NADPH) small chain: PTQ21_24125.
- L-Glutamate <=> L-Glutamyl 5-phosphate. ATP + L-Glutamate <=> ADP + L-Glutamyl 5-phosphate (R00239, EC 2.7.2.11). Catalysed by glutamate 5-kinase: proB (PTQ21_25230).
- L-Glutamate <=> N-Acetyl-L-glutamate. Acetyl-CoA + L-Glutamate <=> CoA + N-Acetyl-L-glutamate (R00259, EC 2.3.1.1). Catalysed by amino-acid N-acetyltransferase: PTQ21_27780; glutamate N-acetyltransferase / amino-acid N-acetyltransferase: argJ (PTQ21_02105).
- N-Acetyl-L-glutamate <=> N-Acetyl-L-glutamate 5-phosphate. ATP + N-Acetyl-L-glutamate <=> ADP + N-Acetyl-L-glutamate 5-phosphate (R02649, EC 2.7.2.8). Catalysed by acetylglutamate kinase: argB (PTQ21_02095).
- Uroporphyrinogen I <=> Coproporphyrinogen I. Uroporphyrinogen I <=> Coproporphyrinogen I + 4 CO2 (R04972, EC 4.1.1.37). Catalysed by uroporphyrinogen decarboxylase: hemE.
- Coproporphyrinogen III <=> Coproporphyrin III. Coproporphyrinogen III + 3 Oxygen <=> Coproporphyrin III + 3 Hydrogen peroxide (R04178, EC 1.3.3.15). Catalysed by protoporphyrinogen/coproporphyrinogen III oxidase: hemY.
- Heme <=> Heme O. Heme + H2O + trans,trans-Farnesyl diphosphate <=> Heme O + Diphosphate (R07411, EC 2.5.1.141). Catalysed by heme o synthase: cyoE (PTQ21_00070), cyoE (PTQ21_17555), cyoE (PTQ21_19075).
- Heme O <=> Heme A. Heme O + H2O + 2 Acceptor <=> Heme A + 2 Reduced acceptor (R07412, EC 1.17.99.9). Catalysed by heme a synthase: PTQ21_31345.
- Heme <=> 5-Oxo-delta-bilirubin. Heme + 5 Reduced acceptor + 4 Oxygen <=> 5-Oxo-delta-bilirubin + Fe2+ + Formaldehyde + 5 Acceptor + 4 H2O (R10468, EC 1.14.99.48). Catalysed by heme oxygenase (staphylobilin-producing): PTQ21_19935.
- 3-Phospho-D-glycerate <=> 3-Phospho-D-glyceroyl phosphate. ATP + 3-Phospho-D-glycerate <=> ADP + 3-Phospho-D-glyceroyl phosphate (R01512, EC 2.7.2.3). Catalysed by phosphoglycerate kinase: PTQ21_06100.
- 3-Phospho-D-glycerate <=> 3-Phosphonooxypyruvate. 3-Phospho-D-glycerate + NAD+ <=> 3-Phosphonooxypyruvate + NADH + H+ (R01513, EC 1.1.1.95). Catalysed by D-3-phosphoglycerate dehydrogenase / 2-oxoglutarate reductase: serA (PTQ21_25695).
- L-Serine <=> Pyruvate. L-Serine <=> Pyruvate + Ammonia (R00220, EC 4.3.1.17, 4.3.1.19). Catalysed by L-serine dehydratase: sdaAB (PTQ21_07635), sdaAA (PTQ21_07640); threonine dehydratase: ilvA (PTQ21_08945).
- L-Serine <=> O-Phospho-L-serine. O-Phospho-L-serine + H2O <=> L-Serine + Orthophosphate (R00582, EC 3.1.3.3). Catalysed by phosphoserine phosphatase: PTQ21_24340.
- O-Phospho-L-serine <=> 3-Phosphonooxypyruvate. O-Phospho-L-serine + 2-Oxoglutarate <=> 3-Phosphonooxypyruvate + L-Glutamate (R04173, EC 2.6.1.52). Catalysed by phosphoserine aminotransferase: serC (PTQ21_14440).
- L-Cystathionine <=> L-Homocysteine. L-Cystathionine + H2O <=> L-Homocysteine + Ammonia + Pyruvate (R01286, EC 4.4.1.13). Catalysed by cysteine-S-conjugate beta-lyase: PTQ21_14330; cysteine-S-conjugate beta-lyase: PTQ21_10710, PTQ21_27000.
- L-Homocysteine <=> L-Methionine. 5-Methyltetrahydrofolate + L-Homocysteine <=> Tetrahydrofolate + L-Methionine (R00946, EC 2.1.1.13). Catalysed by 5-methyltetrahydrofolate--homocysteine methyltransferase: metH (PTQ21_24310); methionine synthase / methylenetetrahydrofolate reductase (NADH): PTQ21_26610.
- 2-(2'-Methylthio)ethylmalic acid <=> 3-(2'-Methylthio)ethylmalic acid (R08620, EC 4.2.1.170). Catalysed by 3-isopropylmalate/(R)-2-methylmalate dehydratase large subunit: leuC.
- 2-Oxo-5-methylthiopentanoic acid <=> Homomethionine. 2-Oxo-5-methylthiopentanoic acid + L-Amino acid <=> Homomethionine + 2-Oxo acid (R08622, EC 2.6.1.-). Catalysed by branched-chain amino acid aminotransferase: PTQ21_22705, ilvE.
- L-Homocysteine <=> L-Methionine. 5-Methyltetrahydropteroyltri-L-glutamate + L-Homocysteine <=> Tetrahydropteroyltri-L-glutamate + L-Methionine (R04405, EC 2.1.1.14). Catalysed by 5-methyltetrahydropteroyltriglutamate--homocysteine methyltransferase: metE (PTQ21_03045), metE (PTQ21_20240).
- L-Homocysteine <=> L-Methionine. S-Methyl-L-methionine + L-Homocysteine <=> 2 L-Methionine (R11063, EC 2.1.1.10). Catalysed by homocysteine S-methyltransferase: mmuM (PTQ21_01280).
- D-Glycerate <=> 2-Phospho-D-glycerate. D-Glycerate + ATP <=> 2-Phospho-D-glycerate + ADP (R08572, EC 2.7.1.165). Catalysed by glycerate 2-kinase: PTQ21_04425.
- 2-Phospho-D-glycerate <=> Phosphoenolpyruvate. 2-Phospho-D-glycerate <=> Phosphoenolpyruvate + H2O (R00658, EC 4.2.1.11). Catalysed by enolase 1/2/3: eno (PTQ21_06115).
- 2-Phospho-D-glycerate <=> 3-Phospho-D-glycerate (R01518, EC 5.4.2.11, 5.4.2.12). Catalysed by 2,3-bisphosphoglycerate-dependent phosphoglycerate mutase: gpmA (PTQ21_00965), PTQ21_13920, PTQ21_17245, PTQ21_17840; 2,3-bisphosphoglycerate-independent phosphoglycerate mutase: gpmI (PTQ21_06110); 2,3-bisphosphoglycerate-dependent phosphoglycerate mutase: PTQ21_07550, PTQ21_10360.
- Ammonia <=> L-Glutamine. L-Glutamine + H2O <=> L-Glutamate + Ammonia (R00256, EC 3.5.1.2, 6.3.5.5). Catalysed by glutaminase: glsA (PTQ21_26470); carbamoyl-phosphate synthase large subunit: carB; carbamoyl-phosphate synthase small subunit: carA; phosphoribosylformylglycinamidine synthase subunit PurQ / glutaminase: purQ (PTQ21_08885).
- L-Proline <=> (S)-1-Pyrroline-5-carboxylate. L-Proline + NAD+ <=> (S)-1-Pyrroline-5-carboxylate + NADH + H+ (R01248, EC 1.5.1.2). Catalysed by pyrroline-5-carboxylate reductase: proC (PTQ21_25240).
- L-Proline <=> (S)-1-Pyrroline-5-carboxylate. L-Proline + NADP+ <=> (S)-1-Pyrroline-5-carboxylate + NADPH + H+ (R01251, EC 1.5.1.2). Catalysed by pyrroline-5-carboxylate reductase: proC.
- L-Proline <=> (S)-1-Pyrroline-5-carboxylate. L-Proline + Quinone <=> (S)-1-Pyrroline-5-carboxylate + Hydroquinone (R01253, EC 1.5.5.2). Catalysed by proline dehydrogenase: PTQ21_10880.
- ATP + Glycerol <=> ADP + sn-Glycerol 3-phosphate (R00847, EC 2.7.1.30). Catalysed by glycerol kinase: glpK (PTQ21_03430).
- Links Glycerol and Glycerone. Glycerol + NAD+ <=> Glycerone + NADH + H+ (R01034, EC 1.1.1.6). Catalysed by glycerol dehydrogenase: PTQ21_09775.
- ATP + Glycerone <=> ADP + Glycerone phosphate (R01011, EC 2.7.1.29). Catalysed by triose/dihydroxyacetone kinase / FAD-AMP lyase (cyclizing): dhaK (PTQ21_09780).
- Links D-Glyceraldehyde and D-Glycerate. D-Glyceraldehyde + NAD+ + H2O <=> D-Glycerate + NADH + H+ (R01752, EC 1.2.1.3). Catalysed by aldehyde dehydrogenase (NAD+): PTQ21_21380, PTQ21_24365.
- Links Triacylglycerol and 1,2-Diacyl-sn-glycerol. Triacylglycerol + H2O <=> 1,2-Diacyl-sn-glycerol + Fatty acid (R02250, EC 3.1.1.3). Catalysed by triacylglycerol lipase: PTQ21_07175.
- CDP-diacylglycerol <=> Phosphatidylserine. CDP-diacylglycerol + L-Serine <=> CMP + Phosphatidylserine (R01800, EC 2.7.8.8). Catalysed by CDP-diacylglycerol---serine O-phosphatidyltransferase: pssA (PTQ21_00985), pssA (PTQ21_01840).
- Phosphatidylserine <=> Phosphatidylethanolamine. Phosphatidylserine <=> Phosphatidylethanolamine + CO2 (R02055, EC 4.1.1.65). Catalysed by phosphatidylserine decarboxylase: asd (PTQ21_31005).
- Phosphatidate <=> CDP-diacylglycerol. CTP + Phosphatidate <=> Diphosphate + CDP-diacylglycerol (R01799, EC 2.7.7.41). Catalysed by phosphatidate cytidylyltransferase: PTQ21_04445, PTQ21_16670.
- Phosphatidate <=> 1-Acyl-sn-glycerol 3-phosphate. Phosphatidate + CoA <=> 1-Acyl-sn-glycerol 3-phosphate + Acyl-CoA (R02241, EC 2.3.1.51). Catalysed by 1-acyl-sn-glycerol-3-phosphate acyltransferase: PTQ21_25635.
- 1,2-Diacyl-sn-glycerol <=> Phosphatidate. ATP + 1,2-Diacyl-sn-glycerol <=> ADP + Phosphatidate (R02240, EC 2.7.1.107). Catalysed by diacylglycerol kinase (ATP): PTQ21_09090.
- ADP <=> ATP. ATP + NDP <=> ADP + Nucleoside triphosphate (R00331, EC 2.7.4.6). Catalysed by nucleoside-diphosphate kinase: ndk (PTQ21_25515).
- L-Ornithine <=> L-Glutamate 5-semialdehyde. L-Ornithine + 2-Oxoglutarate <=> L-Glutamate 5-semialdehyde + L-Glutamate (R00667, EC 2.6.1.13). Catalysed by ornithine--oxo-acid transaminase: PTQ21_06830.
